AGORA2 Helicobacter pylori GAM254Ai: Purine synthesis
Organism: Helicobacter pylori GAM254Ai
4 reactions and 4 genes.
Reactions are grouped by the subsystem they have in other AGORA2 strains.

1. adenylsuccinate lyase (ADSL1r), EC 4.3.2.2
   N6-(1,2-Dicarboxyethyl)-AMP ⇌ AMP + Fumarate  (cytoplasm)
   Genes: WP_001951383.1 or HMPREF1415_RS07665 or WP_001951383.1 or HMPREF1415_RS07665
   Rhea 16856; KEGG R01083; MetaNetX MNXR95493

2. adenylosuccinate lyase (ADSL2r), EC 4.3.2.2
   (S)-2-[5-Amino-1-(5-phospho-D-ribosyl)imidazole-4-carboxamido]succinate ⇌ 5-Amino-1-(5-Phospho-D-ribosyl)imidazole-4-carboxamide + Fumarate  (cytoplasm)
   Genes: HMPREF1415_RS07665 or WP_001951383.1 or HMPREF1415_RS07665 or WP_001951383.1
   MetaNetX MNXR95494

3. phosphoribosylglycinamide synthetase (PRAGS), EC 6.3.4.13
   ATP + Glycine + 5-Phospho-beta-D-ribosylamine → ADP + N1-(5-Phospho-D-ribosyl)glycinamide + H+ + phosphate  (cytoplasm)
   Genes: 1159043.3.652.peg
   MetaNetX MNXR69784

4. phosphoribosylaminoimidazole synthase (PRAIS), EC 6.3.3.1
   ATP + 2-(Formamido)-N1-(5-phospho-D-ribosyl)acetamidine → ADP + 5-amino-1-(5-phospho-D-ribosyl)imidazole + 2 H+ + phosphate  (cytoplasm)
   Genes: 1159043.3.1631_11.peg
   MetaNetX MNXR103157